One subsystem of AGORA2 Enterobacter nov ERR2221249, a genome-scale metabolic model of Enterobacter nov ERR2221249, version 2.01: 120 reactions and 23 genes (part 2 of 2).

53. 4-methyl-3-hydroxy-hexanoyl-ACP hydro-lyase, EC 4.2.1.59
   4-methyl-3-hydroxy-hexanoyl-ACP => 4-methyl-trans-hex-2-enoyl-ACP + H2O  (cytosol)

54. 4-methyl-trans-hex-2-enoyl-ACPNAD+ oxidoreductase (A-specific), EC 1.3.1.9
   4-methyl-trans-hex-2-enoyl-ACP + H+ + NADH => 4-methyl-hexanoyl-ACP + NAD+  (cytosol)
   Genes: ERR2221249.contigs.RAST.CDS.3266

55. 4-methyl-hexanoyl-ACPmalonyl-[acyl-carrier-protein] C-acyltransferase (decarboxylating), EC 2.3.1.41
   4-methyl-hexanoyl-ACP + H+ + Malonyl-[acyl-carrier protein] => 6-methyl-3-oxo-octanoyl-ACP + acyl carrier protein + CO2  (cytosol)
   Genes: ERR2221249.contigs.RAST.CDS.3499 and (ERR2221249.contigs.RAST.CDS.5715 or ERR2221249.contigs.RAST.CDS.2412 or ERR2221249.contigs.RAST.CDS.3495 or ERR2221249.contigs.RAST.CDS.5720)

56. 6-methyl-3-oxo-octanoyl-ACPNADP+ oxidoreductase, EC 1.1.1.100
   6-methyl-3-oxo-octanoyl-ACP + H+ + NADPH <=> 6-methyl-3-hydroxy-octanoyl-ACP + NADP+  (cytosol)
   Genes: ERR2221249.contigs.RAST.CDS.3497 or ERR2221249.contigs.RAST.CDS.3067 or ERR2221249.contigs.RAST.CDS.2409 or ERR2221249.contigs.RAST.CDS.2949 or ERR2221249.contigs.RAST.CDS.4151 or ERR2221249.contigs.RAST.CDS.6004 or ERR2221249.contigs.RAST.CDS.1325 or ERR2221249.contigs.RAST.CDS.3657 or ERR2221249.contigs.RAST.CDS.2895 or ERR2221249.contigs.RAST.CDS.2037 or ERR2221249.contigs.RAST.CDS.678

57. 6-methyl-3-hydroxy-octanoyl-ACP hydro-lyase, EC 4.2.1.59
   6-methyl-3-hydroxy-octanoyl-ACP => 6-methyl-trans-oct-2-enoyl-ACP + H2O  (cytosol)

58. 6-methyl-trans-oct-2-enoyl-ACPNAD+ oxidoreductase (A-specific), EC 1.3.1.9
   6-methyl-trans-oct-2-enoyl-ACP + H+ + NADH => 6-methyl-octanoyl-ACP + NAD+  (cytosol)
   Genes: ERR2221249.contigs.RAST.CDS.3266

59. 6-methyl-octanoyl-ACPmalonyl-[acyl-carrier-protein] C-acyltransferase (decarboxylating), EC 2.3.1.41
   6-methyl-octanoyl-ACP + H+ + Malonyl-[acyl-carrier protein] => 8-methyl-3-oxo-decanoyl-ACP + acyl carrier protein + CO2  (cytosol)
   Genes: (ERR2221249.contigs.RAST.CDS.5715 or ERR2221249.contigs.RAST.CDS.2412 or ERR2221249.contigs.RAST.CDS.3495 or ERR2221249.contigs.RAST.CDS.5720) and ERR2221249.contigs.RAST.CDS.3499

60. 8-methyl-3-oxo-decanoyl-ACPNADP+ oxidoreductase, EC 1.1.1.100
   8-methyl-3-oxo-decanoyl-ACP + H+ + NADPH <=> 8-methyl-3-hydroxy-decanoyl-ACP + NADP+  (cytosol)
   Genes: ERR2221249.contigs.RAST.CDS.2895 or ERR2221249.contigs.RAST.CDS.1325 or ERR2221249.contigs.RAST.CDS.3657 or ERR2221249.contigs.RAST.CDS.678 or ERR2221249.contigs.RAST.CDS.2037 or ERR2221249.contigs.RAST.CDS.3497 or ERR2221249.contigs.RAST.CDS.6004 or ERR2221249.contigs.RAST.CDS.4151 or ERR2221249.contigs.RAST.CDS.3067 or ERR2221249.contigs.RAST.CDS.2409 or ERR2221249.contigs.RAST.CDS.2949

61. 8-methyl-3-hydroxy-decanoyl-ACP hydro-lyase, EC 4.2.1.59
   8-methyl-3-hydroxy-decanoyl-ACP => 8-methyl-trans-dec-2-enoyl-ACP + H2O  (cytosol)

62. 8-methyl-trans-dec-2-enoyl-ACPNAD+ oxidoreductase (A-specific), EC 1.3.1.9
   8-methyl-trans-dec-2-enoyl-ACP + H+ + NADH => 8-methyl-decanoyl-ACP + NAD+  (cytosol)
   Genes: ERR2221249.contigs.RAST.CDS.3266

63. 8-methyl-decanoyl-ACPmalonyl-[acyl-carrier-protein] C-acyltransferase (decarboxylating), EC 2.3.1.41
   8-methyl-decanoyl-ACP + H+ + Malonyl-[acyl-carrier protein] => 10-methyl-3-oxo-dodecanoyl-ACP + acyl carrier protein + CO2  (cytosol)
   Genes: ERR2221249.contigs.RAST.CDS.3499 and (ERR2221249.contigs.RAST.CDS.5715 or ERR2221249.contigs.RAST.CDS.2412 or ERR2221249.contigs.RAST.CDS.3495 or ERR2221249.contigs.RAST.CDS.5720)

64. 10-methyl-3-oxo-dodecanoyl-ACPNADP+ oxidoreductase, EC 1.1.1.100
   10-methyl-3-oxo-dodecanoyl-ACP + H+ + NADPH <=> 10-methyl-3-hydroxy-dodecanoyl-ACP + NADP+  (cytosol)
   Genes: ERR2221249.contigs.RAST.CDS.1325 or ERR2221249.contigs.RAST.CDS.3657 or ERR2221249.contigs.RAST.CDS.2895 or ERR2221249.contigs.RAST.CDS.2037 or ERR2221249.contigs.RAST.CDS.678 or ERR2221249.contigs.RAST.CDS.3497 or ERR2221249.contigs.RAST.CDS.3067 or ERR2221249.contigs.RAST.CDS.2409 or ERR2221249.contigs.RAST.CDS.2949 or ERR2221249.contigs.RAST.CDS.4151 or ERR2221249.contigs.RAST.CDS.6004

65. 10-methyl-3-hydroxy-dodecanoyl-ACP hydro-lyase, EC 4.2.1.59
   10-methyl-3-hydroxy-dodecanoyl-ACP => 10-methyl-trans-dodec-2-enoyl-ACP + H2O  (cytosol)

66. 10-methyl-trans-dodec-2-enoyl-ACPNAD+ oxidoreductase (A-specific), EC 1.3.1.9
   10-methyl-trans-dodec-2-enoyl-ACP + H+ + NADH => 10-methyl-dodecanoyl-ACP + NAD+  (cytosol)
   Genes: ERR2221249.contigs.RAST.CDS.3266

67. 4-methyl-pentanoyl-ACPmalonyl-[acyl-carrier-protein] C-acyltransferase (decarboxylating), EC 2.3.1.41
   4-methyl-pentanoyl-ACP + H+ + Malonyl-[acyl-carrier protein] => 6-methyl-3-oxo-heptanoyl-ACP + acyl carrier protein + CO2  (cytosol)
   Genes: (ERR2221249.contigs.RAST.CDS.5720 or ERR2221249.contigs.RAST.CDS.2412 or ERR2221249.contigs.RAST.CDS.3495 or ERR2221249.contigs.RAST.CDS.5715) and ERR2221249.contigs.RAST.CDS.3499

68. 6-methyl-3-oxo-heptanoyl-ACPNADP+ oxidoreductase, EC 1.1.1.100
   6-methyl-3-oxo-heptanoyl-ACP + H+ + NADPH <=> 6-methyl-3-hydroxy-heptanoyl-ACP + NADP+  (cytosol)
   Genes: ERR2221249.contigs.RAST.CDS.6004 or ERR2221249.contigs.RAST.CDS.4151 or ERR2221249.contigs.RAST.CDS.3067 or ERR2221249.contigs.RAST.CDS.2409 or ERR2221249.contigs.RAST.CDS.2949 or ERR2221249.contigs.RAST.CDS.3497 or ERR2221249.contigs.RAST.CDS.678 or ERR2221249.contigs.RAST.CDS.2037 or ERR2221249.contigs.RAST.CDS.2895 or ERR2221249.contigs.RAST.CDS.1325 or ERR2221249.contigs.RAST.CDS.3657

69. 3-oxoacyl-[acyl-carrier-protein] synthase (n-C6:0), EC 2.3.1.41
   Butyryl-ACP (n-C4:0ACP) + H+ + Malonyl-[acyl-carrier protein] => 3-Oxohexanoyl-[acyl-carrier protein] + acyl carrier protein + CO2  (cytosol)
   Genes: (ERR2221249.contigs.RAST.CDS.3499 and (ERR2221249.contigs.RAST.CDS.2412 or ERR2221249.contigs.RAST.CDS.3495 or ERR2221249.contigs.RAST.CDS.5720 or ERR2221249.contigs.RAST.CDS.5715)) or ERR2221249.contigs.RAST.CDS.5188

70. 3-oxoacyl-[acyl-carrier-protein] reductase (n-C6:0), EC 1.1.1.100
   3-Oxohexanoyl-[acyl-carrier protein] + H+ + NADPH <=> (R)-3-Hydroxyhexanoyl-[acyl-carrier protein] + NADP+  (cytosol)
   Genes: ERR2221249.contigs.RAST.CDS.3497 or ERR2221249.contigs.RAST.CDS.2409 or ERR2221249.contigs.RAST.CDS.3067 or ERR2221249.contigs.RAST.CDS.2949 or ERR2221249.contigs.RAST.CDS.4151 or ERR2221249.contigs.RAST.CDS.6004 or ERR2221249.contigs.RAST.CDS.1325 or ERR2221249.contigs.RAST.CDS.3657 or ERR2221249.contigs.RAST.CDS.2895 or ERR2221249.contigs.RAST.CDS.2037 or ERR2221249.contigs.RAST.CDS.678

71. 6-methyl-heptanoyl-ACPmalonyl-[acyl-carrier-protein] C-acyltransferase (decarboxylating), EC 2.3.1.41
   6-methyl-heptanoyl-ACP + H+ + Malonyl-[acyl-carrier protein] => 8-methyl-3-oxo-nonanoyl-ACP + acyl carrier protein + CO2  (cytosol)
   Genes: (ERR2221249.contigs.RAST.CDS.2412 or ERR2221249.contigs.RAST.CDS.3495 or ERR2221249.contigs.RAST.CDS.5720 or ERR2221249.contigs.RAST.CDS.5715) and ERR2221249.contigs.RAST.CDS.3499

72. 8-methyl-3-oxo-nonanoyl-ACPNADP+ oxidoreductase, EC 1.1.1.100
   8-methyl-3-oxo-nonanoyl-ACP + H+ + NADPH <=> 8-methyl-3-hydroxy-nonanoyl-ACP + NADP+  (cytosol)
   Genes: ERR2221249.contigs.RAST.CDS.678 or ERR2221249.contigs.RAST.CDS.2037 or ERR2221249.contigs.RAST.CDS.2895 or ERR2221249.contigs.RAST.CDS.3657 or ERR2221249.contigs.RAST.CDS.1325 or ERR2221249.contigs.RAST.CDS.4151 or ERR2221249.contigs.RAST.CDS.6004 or ERR2221249.contigs.RAST.CDS.2949 or ERR2221249.contigs.RAST.CDS.3067 or ERR2221249.contigs.RAST.CDS.2409 or ERR2221249.contigs.RAST.CDS.3497

73. 3-oxoacyl-[acyl-carrier-protein] synthase (n-C8:0), EC 2.3.1.41
   H+ + Hexanoyl-ACP (n-C6:0ACP) + Malonyl-[acyl-carrier protein] => 3-Oxooctanoyl-[acyl-carrier protein] + acyl carrier protein + CO2  (cytosol)
   Genes: ((ERR2221249.contigs.RAST.CDS.5715 or ERR2221249.contigs.RAST.CDS.5720 or ERR2221249.contigs.RAST.CDS.2412 or ERR2221249.contigs.RAST.CDS.3495) and ERR2221249.contigs.RAST.CDS.3499) or ERR2221249.contigs.RAST.CDS.5188

74. 3-oxoacyl-[acyl-carrier-protein] reductase (n-C8:0), EC 1.1.1.100
   3-Oxooctanoyl-[acyl-carrier protein] + H+ + NADPH <=> (R)-3-Hydroxyoctanoyl-[acyl-carrier protein] + NADP+  (cytosol)
   Genes: ERR2221249.contigs.RAST.CDS.4151 or ERR2221249.contigs.RAST.CDS.6004 or ERR2221249.contigs.RAST.CDS.2949 or ERR2221249.contigs.RAST.CDS.3067 or ERR2221249.contigs.RAST.CDS.2409 or ERR2221249.contigs.RAST.CDS.3497 or ERR2221249.contigs.RAST.CDS.678 or ERR2221249.contigs.RAST.CDS.2037 or ERR2221249.contigs.RAST.CDS.2895 or ERR2221249.contigs.RAST.CDS.3657 or ERR2221249.contigs.RAST.CDS.1325

75. 8-methyl-nonanoyl-ACPmalonyl-[acyl-carrier-protein] C-acyltransferase (decarboxylating), EC 2.3.1.41
   8-methyl-nonanoyl-ACP + H+ + Malonyl-[acyl-carrier protein] => 10-methyl-3-oxo-undecanoyl-ACP + acyl carrier protein + CO2  (cytosol)
   Genes: ERR2221249.contigs.RAST.CDS.3499 and (ERR2221249.contigs.RAST.CDS.5715 or ERR2221249.contigs.RAST.CDS.2412 or ERR2221249.contigs.RAST.CDS.3495 or ERR2221249.contigs.RAST.CDS.5720)

76. 10-methyl-3-oxo-undecanoyl-ACPNADP+ oxidoreductase, EC 1.1.1.100
   10-methyl-3-oxo-undecanoyl-ACP + H+ + NADPH <=> 10-methyl-3-hydroxy-undecanoyl-ACP + NADP+  (cytosol)
   Genes: ERR2221249.contigs.RAST.CDS.3657 or ERR2221249.contigs.RAST.CDS.1325 or ERR2221249.contigs.RAST.CDS.2895 or ERR2221249.contigs.RAST.CDS.2037 or ERR2221249.contigs.RAST.CDS.678 or ERR2221249.contigs.RAST.CDS.3497 or ERR2221249.contigs.RAST.CDS.2949 or ERR2221249.contigs.RAST.CDS.3067 or ERR2221249.contigs.RAST.CDS.2409 or ERR2221249.contigs.RAST.CDS.4151 or ERR2221249.contigs.RAST.CDS.6004

77. beta-ketoacyl-ACP synthase, EC 2.3.1.41
   Acetyl-ACP + H+ + Malonyl-[acyl-carrier protein] => acyl carrier protein + Acetoacetyl-ACP + CO2  (cytosol)
   Genes: (ERR2221249.contigs.RAST.CDS.3499 and (ERR2221249.contigs.RAST.CDS.5715 or ERR2221249.contigs.RAST.CDS.5720 or ERR2221249.contigs.RAST.CDS.2412 or ERR2221249.contigs.RAST.CDS.3495)) or ERR2221249.contigs.RAST.CDS.5188

78. 3-oxoacyl-[acyl-carrier-protein] reductase (n-C4:0), EC 1.1.1.100
   Acetoacetyl-ACP + H+ + NADPH <=> (3R)-3-Hydroxyacyl-[acyl-carrier protein] + NADP+  (cytosol)
   Genes: ERR2221249.contigs.RAST.CDS.2895 or ERR2221249.contigs.RAST.CDS.3657 or ERR2221249.contigs.RAST.CDS.1325 or ERR2221249.contigs.RAST.CDS.678 or ERR2221249.contigs.RAST.CDS.2037 or ERR2221249.contigs.RAST.CDS.3497 or ERR2221249.contigs.RAST.CDS.6004 or ERR2221249.contigs.RAST.CDS.4151 or ERR2221249.contigs.RAST.CDS.2949 or ERR2221249.contigs.RAST.CDS.3067 or ERR2221249.contigs.RAST.CDS.2409

79. 10-methyl-trans-undec-2-enoyl-ACPNAD+ oxidoreductase (A-specific), EC 1.3.1.9
   10-methyl-trans-undec-2-enoyl-ACP + H+ + NADH => 10-methyl-undecanoyl-ACP + NAD+  (cytosol)
   Genes: ERR2221249.contigs.RAST.CDS.3266

80. enoyl-[acyl-carrier-protein] reductase (NADH) (n-C12:0), EC 1.3.1.9
   H+ + NADH + trans-Dodec-2-enoyl-[acyl-carrier protein] => Dodecanoyl-ACP (n-C12:0ACP) + NAD+  (cytosol)
   Genes: ERR2221249.contigs.RAST.CDS.3266

81. 12-methyl-trans-tridec-2-enoyl-ACPNAD+ oxidoreductase (A-specific), EC 1.3.1.9
   12-methyl-trans-tridec-2-enoyl-ACP + H+ + NADH => 12-methyl-tridecanoyl-ACP + NAD+  (cytosol)
   Genes: ERR2221249.contigs.RAST.CDS.3266

82. enoyl-[acyl-carrier-protein] reductase (NADH) (n-C14:0), EC 1.3.1.9
   H+ + NADH + trans-Tetradec-2-enoyl-[acyl-carrier protein] => Myristoyl-ACP (n-C14:0ACP) + NAD+  (cytosol)
   Genes: ERR2221249.contigs.RAST.CDS.3266

83. 14-methyl-trans-pentadec-2-enoyl-ACPNAD+ oxidoreductase (A-specific), EC 1.3.1.9
   14-methyl-trans-pentadec-2-enoyl-ACP + H+ + NADH => 14-methyl-pentadecanoyl-ACP + NAD+  (cytosol)
   Genes: ERR2221249.contigs.RAST.CDS.3266

84. enoyl-[acyl-carrier-protein] reductase (NADH) (n-C16:0), EC 1.3.1.9
   H+ + NADH + trans-Hexadec-2-enoyl-[acyl-carrier protein] => NAD+ + Palmitoyl-ACP (n-C16:0ACP)  (cytosol)
   Genes: ERR2221249.contigs.RAST.CDS.3266

85. enoyl-[acyl-carrier-protein] reductase (NADH) (n-C18:0), EC 1.3.1.9
   H+ + NADH + trans-octadec-2-enoyl-[acyl-carrier protein] => NAD+ + Octadecanoyl-ACP (n-C18:0ACP)  (cytosol)
   Genes: ERR2221249.contigs.RAST.CDS.3266

86. enoyl-[acyl-carrier-protein] reductase (NADH) (n-C4:0), EC 1.3.1.9
   But-2-enoyl-[acyl-carrier protein] + H+ + NADH => Butyryl-ACP (n-C4:0ACP) + NAD+  (cytosol)
   Genes: ERR2221249.contigs.RAST.CDS.3266

87. 4-methyl-trans-pent-2-enoyl-ACPNAD+ oxidoreductase (A-specific), EC 1.3.1.9
   4-methyl-trans-pent-2-enoyl-ACP + H+ + NADH => 4-methyl-pentanoyl-ACP + NAD+  (cytosol)
   Genes: ERR2221249.contigs.RAST.CDS.3266

88. enoyl-[acyl-carrier-protein] reductase (NADH) (n-C6:0), EC 1.3.1.9
   H+ + NADH + trans-Hex-2-enoyl-[acyl-carrier protein] => Hexanoyl-ACP (n-C6:0ACP) + NAD+  (cytosol)
   Genes: ERR2221249.contigs.RAST.CDS.3266

89. 6-methyl-trans-hept-2-enoyl-ACPNAD+ oxidoreductase (A-specific), EC 1.3.1.9
   6-methyl-trans-hept-2-enoyl-ACP + H+ + NADH => 6-methyl-heptanoyl-ACP + NAD+  (cytosol)
   Genes: ERR2221249.contigs.RAST.CDS.3266

90. enoyl-[acyl-carrier-protein] reductase (NADH) (n-C8:0), EC 1.3.1.9
   H+ + NADH + trans-Oct-2-enoyl-[acyl-carrier protein] => NAD+ + Octanoyl-ACP (n-C8:0ACP)  (cytosol)
   Genes: ERR2221249.contigs.RAST.CDS.3266

91. 8-methyl-trans-non-2-enoyl-ACPNAD+ oxidoreductase (A-specific), EC 1.3.1.9
   8-methyl-trans-non-2-enoyl-ACP + H+ + NADH => 8-methyl-nonanoyl-ACP + NAD+  (cytosol)
   Genes: ERR2221249.contigs.RAST.CDS.3266

92. 3-hydroxyacyl-CoA dehydratase (3-hydroxyisobutyryl-CoA), EC 4.2.1.17
   2-Methylprop-2-enoyl-CoA + H2O => (S)-3-Hydroxyisobutyryl-CoA  (cytosol)
   Genes: ERR2221249.contigs.RAST.CDS.5198 or ERR2221249.contigs.RAST.CDS.986

93. 3-hydroxyacyl-CoA ((R)-3-hydroxybutanoyl-CoA), EC 4.2.1.55
   (R)-3-hydroxybutanoyl-CoA(4-) <=> crotonoyl-CoA(4-) + H2O  (cytosol)
   Genes: ERR2221249.contigs.RAST.CDS.3065

94. 3-hydroxyacyl-CoA dehydratase (3-hydroxybutanoyl-CoA), EC 4.2.1.17
   (S)-3-hydroxybutanoyl-CoA(4-) <=> crotonoyl-CoA(4-) + H2O  (cytosol)
   Genes: ERR2221249.contigs.RAST.CDS.986 or ERR2221249.contigs.RAST.CDS.5198

95. 2-Methylprop-2-enoyl-CoA (2-Methylbut-2-enoyl-CoA), EC 4.2.1.17
   2-methylcrotonoyl-CoA(4-) + H2O <=> (2S,3S)-3-hydroxy-2-methylbutanoyl-CoA(4-)  (cytosol)
   Genes: ERR2221249.contigs.RAST.CDS.5198 or ERR2221249.contigs.RAST.CDS.986

96. 3-hydroxyacyl-CoA dehydrogenase (2-Methylacetoacetyl-CoA), EC 1.1.1.35
   (2S,3S)-3-hydroxy-2-methylbutanoyl-CoA(4-) + NAD+ <=> 2-methylacetoacetyl-CoA(4-) + H+ + NADH  (cytosol)
   Genes: unknown gene and (ERR2221249.contigs.RAST.CDS.986 or ERR2221249.contigs.RAST.CDS.5198)

97. Fatty-Acid- Coenzyme A Ligase (Tetradecanoate), EC 6.2.1.3
   ATP + CoA + tetradecanoate (n-C14:0) => AMP + Diphosphate + Tetradecanoyl-CoA (n-C14:0CoA)  (cytosol)
   Genes: ERR2221249.contigs.RAST.CDS.3872 or ERR2221249.contigs.RAST.CDS.676

98. C160 Fatty Acid Activation, EC 6.2.1.3
   ATP + CoA + Hexadecanoate (n-C16:0) => AMP + Palmitoyl-CoA (n-C16:0CoA) + Diphosphate  (cytosol)
   Genes: ERR2221249.contigs.RAST.CDS.3872 or ERR2221249.contigs.RAST.CDS.676

99. Fatty-Acid- Coenzyme A Ligase (Hexadecenoate)
   ATP + CoA + Hexadecenoate (n-C16:1) <=> AMP + Hexadecenoyl-CoA (n-C16:1CoA) + Diphosphate  (cytosol)
   Genes: ERR2221249.contigs.RAST.CDS.676 or ERR2221249.contigs.RAST.CDS.3872

100. C180 Fatty Acid Activation, EC 6.2.1.3
   ATP + CoA + octadecanoate (n-C18:0) => AMP + Diphosphate + Stearoyl-CoA (n-C18:0CoA)  (cytosol)
   Genes: ERR2221249.contigs.RAST.CDS.3872 or ERR2221249.contigs.RAST.CDS.676

101. C181 Fatty Acid Activation, EC 6.2.1.3
   ATP + CoA + octadecenoate (n-C18:1) => AMP + Octadecenoyl-CoA (n-C18:1CoA) + Diphosphate  (cytosol)
   Genes: ERR2221249.contigs.RAST.CDS.3872 or ERR2221249.contigs.RAST.CDS.676

102. fatty-acid--CoA ligase (ANTEISO15), EC 6.2.1.3
   ATP + CoA + Fatty acid (Anteiso-C15:0) <=> fa4coa,Anteiso-C15:0 CoA Anteisopentadecanoyl-CoA + AMP + Diphosphate  (cytosol)
   Genes: ERR2221249.contigs.RAST.CDS.676 or ERR2221249.contigs.RAST.CDS.3872

103. fatty-acid--CoA ligase (ANTEISO17), EC 6.2.1.3
   ATP + CoA + Fatty acid (Anteiso-C17:0) <=> fa12coa,Anteiso-C17:0 CoA Anteisoheptadecanoyl-CoA + AMP + Diphosphate  (cytosol)
   Genes: ERR2221249.contigs.RAST.CDS.676 or ERR2221249.contigs.RAST.CDS.3872

104. fatty-acid--CoA ligase (ISO14), EC 6.2.1.3
   ATP + CoA + Fatty acid (Iso-C14:0) <=> AMP + fa1coa,Iso-C14:0 CoA Isotetradecanoyl-CoA + Diphosphate  (cytosol)
   Genes: ERR2221249.contigs.RAST.CDS.676 or ERR2221249.contigs.RAST.CDS.3872

105. fatty-acid--CoA ligase (ISO15), EC 6.2.1.3
   ATP + CoA + Fatty acid (Iso-C15:0) <=> AMP + fa3coa,Iso-C15:0 CoA Isopentadecanoyl-CoA + Diphosphate  (cytosol)
   Genes: ERR2221249.contigs.RAST.CDS.676 or ERR2221249.contigs.RAST.CDS.3872

106. fatty-acid--CoA ligase (ISO16), EC 6.2.1.3
   ATP + CoA + Fatty acid (iso-C16:0) <=> AMP + fa6coa,Iso-C16:0 CoA Isohexadecanoyl-CoA + Diphosphate  (cytosol)
   Genes: ERR2221249.contigs.RAST.CDS.3872 or ERR2221249.contigs.RAST.CDS.676

107. fatty-acid--CoA ligase (ISO17), EC 6.2.1.3
   ATP + CoA + Fatty acid (Iso-C17:0) <=> AMP + fa11coa, Iso-C17:0 CoA Isoheptadecanoyl-CoA + Diphosphate  (cytosol)
   Genes: ERR2221249.contigs.RAST.CDS.676 or ERR2221249.contigs.RAST.CDS.3872

108. 3-hydroxyacyl-CoA dehydrogenase (acetoacetyl-CoA), EC 1.1.1.35
   Acetoacetyl-CoA + H+ + NADH <=> (S)-3-hydroxybutanoyl-CoA(4-) + NAD+  (cytosol)
   Genes: unknown gene and (ERR2221249.contigs.RAST.CDS.5198 or ERR2221249.contigs.RAST.CDS.986)

109. 3-hydroxyacyl-CoA dehydrogenase (3-oxohexanoyl-CoA), EC 1.1.1.35
   3-Oxohexanoyl-CoA + H+ + NADH <=> (S)-3-Hydroxyhexanoyl-CoA + NAD+  (cytosol)
   Genes: (ERR2221249.contigs.RAST.CDS.986 or ERR2221249.contigs.RAST.CDS.5198) and unknown gene

110. 3-hydroxyacyl-CoA dehydrogenase (3-oxooctanoyl-CoA), EC 1.1.1.35
   3-Oxooctanoyl-CoA + H+ + NADH <=> (S)-3-Hydroxyoctanoyl-CoA + NAD+  (cytosol)
   Genes: unknown gene and (ERR2221249.contigs.RAST.CDS.5198 or ERR2221249.contigs.RAST.CDS.986)

111. 3-hydroxyacyl-CoA dehydratase (3-hydroxyoctanoyl-CoA), EC 4.2.1.17
   (S)-3-Hydroxyoctanoyl-CoA <=> H2O + trans-Oct-2-enoyl-CoA  (cytosol)
   Genes: ERR2221249.contigs.RAST.CDS.986 or ERR2221249.contigs.RAST.CDS.5198

112. 3-hydroxyacyl-CoA dehydrogenase (3-oxodecanoyl-CoA), EC 1.1.1.35
   3-Oxodecanoyl-CoA + H+ + NADH <=> (S)-3-Hydroxydecanoyl-CoA + NAD+  (cytosol)
   Genes: unknown gene and (ERR2221249.contigs.RAST.CDS.986 or ERR2221249.contigs.RAST.CDS.5198)

113. 3-hydroxyacyl-CoA dehydratase (3-hydroxydecanoyl-CoA), EC 4.2.1.17
   (S)-3-Hydroxydecanoyl-CoA <=> trans-Dec-2-enoyl-CoA + H2O  (cytosol)
   Genes: ERR2221249.contigs.RAST.CDS.5198 or ERR2221249.contigs.RAST.CDS.986

114. 3-hydroxyacyl-CoA dehydrogenase (3-oxododecanoyl-CoA), EC 1.1.1.35
   3-Oxododecanoyl-CoA + H+ + NADH <=> (S)-3-Hydroxydodecanoyl-CoA + NAD+  (cytosol)
   Genes: unknown gene and (ERR2221249.contigs.RAST.CDS.5198 or ERR2221249.contigs.RAST.CDS.986)

115. 3-hydroxyacyl-CoA dehydratase (3-hydroxydodecanoyl-CoA), EC 4.2.1.17
   (S)-3-Hydroxydodecanoyl-CoA <=> trans-Dodec-2-enoyl-CoA + H2O  (cytosol)
   Genes: ERR2221249.contigs.RAST.CDS.986 or ERR2221249.contigs.RAST.CDS.5198

116. 3-hydroxyacyl-CoA dehydrogenase (3-oxotetradecanoyl-CoA), EC 1.1.1.35
   3-Oxotetradecanoyl-CoA + H+ + NADH <=> (S)-3-Hydroxytetradecanoyl-CoA + NAD+  (cytosol)
   Genes: (ERR2221249.contigs.RAST.CDS.5198 or ERR2221249.contigs.RAST.CDS.986) and unknown gene

117. 3-hydroxyacyl-CoA dehydratase (3-hydroxytetradecanoyl-CoA), EC 4.2.1.17
   (S)-3-Hydroxytetradecanoyl-CoA <=> H2O + trans-Tetradec-2-enoyl-CoA  (cytosol)
   Genes: ERR2221249.contigs.RAST.CDS.986 or ERR2221249.contigs.RAST.CDS.5198

118. 3-hydroxyacyl-CoA dehydrogenase (3-oxohexadecanoyl-CoA), EC 1.1.1.35
   3-oxopalmitoyl-CoA(4-) + H+ + NADH <=> (S)-3-Hydroxyhexadecanoyl-CoA + NAD+  (cytosol)
   Genes: (ERR2221249.contigs.RAST.CDS.986 or ERR2221249.contigs.RAST.CDS.5198) and unknown gene

119. 3-hydroxyacyl-CoA dehydratase (3-hydroxyhexadecanoyl-CoA), EC 4.2.1.17
   (S)-3-Hydroxyhexadecanoyl-CoA <=> H2O + trans-Hexadec-2-enoyl-CoA  (cytosol)
   Genes: ERR2221249.contigs.RAST.CDS.986 or ERR2221249.contigs.RAST.CDS.5198

120. 3-hydroxyadipyl-CoA dehydrogenase (NADH), EC 1.1.1.35
   (3S)-3-Hydroxyadipyl-CoA + NAD+ => H+ + NADH + 3-Oxoadipyl-CoA  (cytosol)
   Genes: (ERR2221249.contigs.RAST.CDS.986 or ERR2221249.contigs.RAST.CDS.5198) and unknown gene

Subsystem: Fatty acid synthesis